Gut microbiome atlas model msp_0157: One carbon pool by folate
Organism: Klebsiella aerogenes (metagenomic species pangenome msp_0157)
15 reactions.
The model file names no subsystems; reactions are grouped by the subsystem or pathway that their identifiers have in BiGG, VMH, KEGG or MetaCyc, so a group may be only a fragment of its pathway.

1. 5,6,7,8-Tetrahydrofolate:NAD+ oxidoreductase, EC 1.5.1.3
   NADH + H+ + Dihydrofolate -> NAD + Tetrahydrofolate  (cytosol)

2. Formate:tetrahydrofolate ligase (ADP-forming), EC 3.5.4.9, 6.3.4.3
   ATP + Formate + Tetrahydrofolate -> ADP + Phosphate + 10-Formyltetrahydrofolate  (cytosol)

3. 5,10-Methenyltetrahydrofolate 5-hydrolase(decyclizing), EC 3.5.4.9, 6.3.4.3
   H2O + 5-10-Methenyltetrahydrofolate <-> H+ + 10-Formyltetrahydrofolate  (cytosol)

4. 10-Formyltetrahydrofolate:L-methionyl-tRNA N-formyltransferase, EC 2.1.2.9
   10-Formyltetrahydrofolate + L-Methionyl-tRNA -> H+ + Tetrahydrofolate + N-Formylmethionyl-tRNA  (cytosol)

5. dihydrofolate reductase, EC 1.5.1.3
   2 NADP + Tetrahydrofolate -> 2 NADPH + 2 H+ + Folate  (cytosol)

6. 5,6,7,8-Tetrahydrofolate:NAD+ oxidoreductase, EC 1.5.1.3
   2 NAD + Tetrahydrofolate <-> 2 NADH + 2 H+ + Folate  (cytosol)

7. 5,6,7,8-Tetrahydrofolate:NADP+ oxidoreductase, EC 1.5.1.3
   NADPH + H+ + Dihydrofolate -> NADP + Tetrahydrofolate  (cytosol)

8. 5,10-methylenetetrahydrofolate:NADP+ oxidoreductase, EC 1.5.1.5
   NADP + 5-10-Methylenetetrahydrofolate <-> NADPH + 5-10-Methenyltetrahydrofolate  (cytosol)

9. S-Aminomethyldihydrolipoylprotein:(6S)-tetrahydrofolate, EC 2.1.2.10
   H2O + 5-10-Methenyltetrahydrofolate <-> H+ + 5-Formyltetrahydrofolate  (cytosol)

10. 5-Formyltetrahydrofolate cyclo-ligase (ADP-forming), EC 6.3.3.2
   ATP + 5-Formyltetrahydrofolate -> ADP + Phosphate + 5-10-Methenyltetrahydrofolate  (cytosol)

11. rxn03005, EC 2.1.2.2
   H2O + 5-10-Methenyltetrahydrofolate + GAR -> 2 H+ + Tetrahydrofolate + N-Formyl-GAR  (cytosol)

12. 5-methyltetrahydrofolate:NADP+ oxidoreductase, EC 1.5.1.20, 1.7.99.5
   NADPH + H+ + 5-10-Methylenetetrahydrofolate -> NADP + 5-Methyltetrahydrofolate  (cytosol)

13. Dihydrofolate:NAD+ oxidoreductase, EC 1.5.1.3
   NAD + Dihydrofolate -> NADH + H+ + Folate  (cytosol)

14. Dihydrofolate:NADP+ oxidoreductase, EC 1.5.1.3
   NADP + Dihydrofolate -> NADPH + H+ + Folate  (cytosol)

15. 5-methyltetrahydrofolate:NAD+ oxidoreductase, EC 1.5.1.20
   NADH + H+ + 5-10-Methylenetetrahydrofolate -> NAD + 5-Methyltetrahydrofolate  (cytosol)